Path2Models BMID000000140465: Novobiocin biosynthesis
Organism: Aggregatibacter aphrophilus (strain NJ8700)
2 reactions and 6 genes.
The model assigns no subsystems; reactions are grouped by the KEGG pathway of their KEGG reaction, so a group may be only a fragment of its pathway. Arrows are two-way because the pipeline did not curate directions.

1. L-tyrosine:2-oxoglutarate aminotransferase, EC 2.6.1.1, 2.6.1.5, 2.6.1.57, 2.6.1.9
   2-oxoglutarate + L-tyrosine zwitterion <-> 3-(4-hydroxyphenyl)pyruvate + L-glutamate  (intracellular)
   Genes: NT05HA_0782 or NT05HA_1255 or NT05HA_1304 or NT05HA_1775

2. Prephenate:NAD+ oxidoreductase(decarboxylating), EC 1.3.1.12, 1.3.1.43, 1.3.1.52
   prephenate + NAD(+) <-> NADH(2-) + CO(2) + 3-(4-hydroxyphenyl)pyruvate  (intracellular)
   Genes: NT05HA_0647 or MetaCyc_GHVL_634_MONOMER